One subsystem of tarmodooiiiuuu (hongzhonglu/AlphaGEM), a genome-scale metabolic model of Saccharomyces cerevisiae S288C: 32 reactions and 16 genes.

1. acyl-CoA:sterol acyltransferase (oleoyl-CoA:episterol), ER membrane, EC 2.3.1.26
   oleoyl-CoA + episterol <=> coenzyme A + episteryl oleate  (erm)
   Genes: Q10269
   Evidence: PMID 10672016

2. acyl-CoA:sterol acyltransferase (oleoyl-CoA:ergosterol), ER membrane, EC 2.3.1.26
   oleoyl-CoA + ergosterol => coenzyme A + ergosteryl oleate  (erm)
   Genes: Q10269
   Evidence: PMID 10672016
   Note: rxnDirection curated (PR #227)

3. acyl-CoA:sterol acyltransferase (oleoyl-CoA:fecosterol), ER membrane, EC 2.3.1.26
   oleoyl-CoA + fecosterol <=> coenzyme A + fecosteryl oleate  (erm)
   Genes: Q10269
   Evidence: PMID 10672016

4. acyl-CoA:sterol acyltransferase (oleoyl-CoA:lanosterol), ER membrane, EC 2.3.1.26
   oleoyl-CoA + lanosterol => coenzyme A + lanosteryl oleate  (erm)
   Genes: Q10269
   Evidence: PMID 10672016
   Note: rxnDirection curated (PR #227)

5. acyl-CoA:sterol acyltransferase (oleoyl-CoA:zymosterol), ER membrane, EC 2.3.1.26
   oleoyl-CoA + zymosterol <=> coenzyme A + zymosteryl oleate  (erm)
   Genes: Q10269
   Evidence: PMID 10672016

6. acyl-CoA:sterol acyltransferase (palmitoleoyl-CoA:episterol), ER membrane, EC 2.3.1.26
   palmitoleoyl-CoA(4-) + episterol <=> coenzyme A + episteryl palmitoleate  (erm)
   Genes: Q10269
   Evidence: PMID 10672016

7. acyl-CoA:sterol acyltransferase (palmitoleoyl-CoA:ergosterol), ER membrane, EC 2.3.1.26
   palmitoleoyl-CoA(4-) + ergosterol <=> coenzyme A + ergosteryl palmitoleate  (erm)
   Genes: Q10269
   Evidence: PMID 10672016

8. acyl-CoA:sterol acyltransferase (palmitoleoyl-CoA:fecosterol), ER membrane, EC 2.3.1.26
   palmitoleoyl-CoA(4-) + fecosterol <=> coenzyme A + fecosteryl palmitoleate  (erm)
   Genes: Q10269
   Evidence: PMID 10672016

9. acyl-CoA:sterol acyltransferase (palmitoleoyl-CoA:lanosterol), ER membrane, EC 2.3.1.26
   palmitoleoyl-CoA(4-) + lanosterol <=> coenzyme A + lanosteryl palmitoleate  (erm)
   Genes: Q10269
   Evidence: PMID 10672016

10. acyl-CoA:sterol acyltransferase (palmitoleoyl-CoA:zymosterol), ER membrane, EC 2.3.1.26
   palmitoleoyl-CoA(4-) + zymosterol <=> coenzyme A + zymosteryl palmitoleate  (erm)
   Genes: Q10269
   Evidence: PMID 10672016

11. C-s24 sterol reductase, EC 1.3.1.71
   ergosta-5,7,22,24(28)-tetraen-3beta-ol + H+ + NADPH => ergosterol + NADP(+)  (er)
   Genes: P36209

12. lanosterol synthase, EC 5.4.99.7
   (S)-2,3-epoxysqualene => lanosterol  (cytosol)
   Genes: Q10231

13. cytochrome P450 lanosterol 14-alpha-demethylase (NADP), EC 1.14.13.70, 1.6.2.4
   2 H+ + lanosterol + 3 NADPH + 3 oxygen => 4,4-dimethyl-5alpha-cholesta-8,14,24-trien-3beta-ol + formate + 4 H2O + 3 NADP(+)  (cytosol)
   Genes: Q09736 and P36587
   Evidence: PMID 10622712

14. C-14 sterol reductase, EC 1.3.1.70
   4,4-dimethyl-5alpha-cholesta-8,14,24-trien-3beta-ol + H+ + NADPH => 14-demethyllanosterol + NADP(+)  (cytosol)
   Genes: Q09195

15. C-4 sterol methyl oxidase (4,4-dimethylzymosterol), EC 1.14.13.72
   14-demethyllanosterol [cytosol] + 5 H+ [cytosol] + 3 oxygen [cytosol] + 6 Ferrocytochrome b5 [erm] => 4beta-methylzymosterol-4alpha-carboxylic acid [cytosol] + 4 H2O [cytosol] + 6 Ferricytochrome b5 [erm]
   Genes: Q9UUH4
   Note: model.S(601,217) curated (PR #222)

16. C-3 sterol dehydrogenase (4-methylzymosterol), EC 1.1.1.170
   4beta-methylzymosterol-4alpha-carboxylic acid + NAD => 3-dehydro-4-methylzymosterol + carbon dioxide + NADH  (cytosol)
   Genes: O43050
   Note: model.S(601,211) curated (PR #222)

17. C-3 sterol keto reductase (4-methylzymosterol), EC 1.1.1.270
   3-dehydro-4-methylzymosterol + H+ + NADPH => 4alpha-methylzymosterol + NADP(+)  (cytosol)
   Genes: O74732

18. C-4 methyl sterol oxidase, EC 1.14.13.72
   4alpha-methylzymosterol + H+ + NADPH + oxygen => H2O + NADP(+) + zymosterol intermediate 1a  (cytosol)
   Genes: Q9UUH4

19. C-3 sterol dehydrogenase, EC 1.1.1.170
   NADP(+) + zymosterol intermediate 1c => carbon dioxide + NADPH + zymosterol intermediate 2  (cytosol)
   Genes: O43050
   Evidence: PMID 22194828
   Note: model.S(601,210) curated (PR #222)

20. C-3 sterol keto reductase (zymosterol), EC 1.1.1.270
   H+ + NADPH + zymosterol intermediate 2 => NADP(+) + zymosterol  (cytosol)
   Genes: O74732

21. S-adenosyl-methionine delta-24-sterol-c-methyltransferase, EC 2.1.1.41
   S-adenosyl-L-methionine + zymosterol => fecosterol + H+ + S-adenosyl-L-homocysteine  (cytosol)
   Genes: O14321

22. C-8 sterol isomerase, EC 5.-.-.-
   fecosterol => episterol  (cytosol)
   Genes: P87113

23. C-5 sterol desaturase, EC 1.14.19.20
   episterol + H+ + NADPH + oxygen => ergosta-5,7,24(28)-trien-3beta-ol + 2 H2O + NADP(+)  (cytosol)
   Genes: O13666

24. C-22 sterol desaturase (NADP), EC 1.14.19.41
   ergosta-5,7,24(28)-trien-3beta-ol + H+ + NADPH + oxygen => ergosta-5,7,22,24(28)-tetraen-3beta-ol + 2 H2O + NADP(+)  (cytosol)
   Genes: O13820

25. cholestenol delta-isomerase, lumped reaction
   oxygen + S-adenosyl-L-methionine + zymosterol => ergosta-5,7,22,24(28)-tetraen-3beta-ol + H+ + 2 H2O + S-adenosyl-L-homocysteine  (cytosol)

26. C-4 methyl sterol oxidase, EC 1.14.13.72
   H+ + NADPH + oxygen + zymosterol intermediate 1a => 2 H2O + NADP(+) + zymosterol intermediate 1b  (cytosol)
   Genes: Q9UUH4

27. C-4 methyl sterol oxidase, EC 1.14.13.72
   NADPH + oxygen + zymosterol intermediate 1b => H2O + NADP(+) + zymosterol intermediate 1c  (cytosol)
   Genes: Q9UUH4
   Evidence: PMID 22194828
   Note: model.S(601,216) curated (PR #222)

28. squalene epoxidase (NAD), EC 1.14.14.17
   H+ + NADH + oxygen + squalene => (S)-2,3-epoxysqualene + H2O + NAD  (er)
   Genes: Q9C1W3
   Evidence: PMID 10622712

29. squalene epoxidase (NADP), EC 1.14.14.17
   H+ + NADPH + oxygen + squalene => (S)-2,3-epoxysqualene + H2O + NADP(+)  (er)
   Genes: Q9C1W3
   Evidence: PMID 10622712

30. squalene synthase, EC 2.5.1.21
   2 farnesyl diphosphate + H+ + NADPH => 2 diphosphate + NADP(+) + squalene  (cytosol)
   Genes: P36596

31. ergosteryl ester hydrolase (16:1), lipid particle, EC 3.1.1.13
   ergosteryl palmitoleate + H2O => ergosterol + H+ + palmitoleate  (lp)
   Genes: O60095
   Evidence: PMID 16835446, 14640980

32. ergosteryl ester hydrolase (18:1), lipid particle, EC 3.1.1.13
   H2O + ergosteryl oleate => ergosterol + H+ + oleate  (lp)
   Genes: O60095
   Evidence: PMID 16835446, 14640980

Subsystem: Steroid biosynthesis